D-Glutamine and D-glutamate metabolism in Helicobacter pylori Shi417
Subsystem of 1163739.3 (emmamglass/PATHGENN), a genome-scale metabolic model of Helicobacter pylori Shi417. It holds 3 reactions and 3 genes.
The model file names no subsystems; reactions are grouped by the subsystem or pathway that their identifiers have in BiGG, VMH, KEGG or MetaCyc, so a group may be only a fragment of its pathway.
The model names genes by KEGG entries, such as hhr:HPSH417_02625. These are probably homologs, not this organism's own genes.

- L-Glutamate <=> D-Glutamate in the cytosol. Glutamate Racemase (EC 5.1.1.3), encoded by hhr:HPSH417_02625.
- UDP-N-acetylmuramoyl-L-alanine + ATP + D-Glutamate => UDP-N-acetylmuramoyl-L-alanyl-D-glutamate + ADP + Phosphate + H+ in the cytosol. UDP-N-acetylmuramoyl-L-alanine:D-glutamate ligase(ADP-forming) (EC 6.3.2.9), encoded by hhr:HPSH417_02355.
- ATP + L-Alanine + UDP-MurNAc => ADP + Phosphate + H+ + UDP-N-acetylmuramoyl-L-alanine in the cytosol. UDP-N-acetylmuramate:L-alanine ligase (ADP-forming) (EC 6.3.2.8), encoded by hps:HPSH_03745.

Genes: hhr:HPSH417_02625, hhr:HPSH417_02355, hps:HPSH_03745